One subsystem of Gut microbiome atlas model msp_0245, a genome-scale metabolic model of Megasphaera massiliensis (metagenomic species pangenome msp_0245): 12 reactions.
The model file names no subsystems; reactions are grouped by the subsystem or pathway that their identifiers have in BiGG, VMH, KEGG or MetaCyc, so a group may be only a fragment of its pathway.

1. UDPglucose 4-epimerase, EC 5.1.3.2
   UDP-glucose ⇌ UDP-galactose  (cytosol)

2. UDP-D-galactopyranose furanomutase, EC 5.4.99.9
   UDP-galactose ⇌ UDP-D-galacto-1,4-furanose  (cytosol)

3. alpha-D-Glucoside glucohydrolase, EC 3.2.1.20, 3.2.1.26, 3.2.1.48
   H2O + Sucrose → D-Glucose + D-Fructose  (cytosol)

4. D-Galactose:NAD+ 1-oxidoreductase, EC 1.1.1.21
   NADH + H+ + Galactose ⇌ NAD + Dulcose  (cytosol)

5. Protein-N(pai)-phosphohistidine:sugar N(pai)-phosphotransferase, EC 2.7.1.69
   H+ + Dulcose + Protein N-pros-phosphohistidine → Galactitol 1-phosphate + Protein histidine  (cytosol)

6. Galactitol-1-phosphate:NAD oxidoreductase, EC 1.1.1.251
   NAD + Galactitol 1-phosphate ⇌ NADH + H+ + D-Tagatose 6-phosphate  (cytosol)

7. ATP:D-tagatose-6-phosphate 1-phosphotransferase, EC 2.7.1.11, 2.7.1.144, 2.7.1.145, 2.7.1.56
   ATP + D-Tagatose 6-phosphate → ADP + D-Tagatose 1,6-biphosphate  (cytosol)

8. D-Tagatose 1,6-bisphosphate triosephosphate lyase, EC 4.1.2.40
   D-Tagatose 1,6-biphosphate ⇌ Glycerone-phosphate + Glyceraldehyde3-phosphate  (cytosol)

9. ITP:D-Tagatose 6-phosphate 1-phosphotransferase, EC 2.7.1.11
   ITP + D-Tagatose 6-phosphate ⇌ IDP + D-Tagatose 1,6-biphosphate  (cytosol)

10. CTP:D-Tagatose 6-phosphate 1-phosphotransferase, EC 2.7.1.11
   CTP + D-Tagatose 6-phosphate → CDP + D-Tagatose 1,6-biphosphate  (cytosol)

11. UTP:D-Tagatose 6-phosphate 1-phosphotransferase, EC 2.7.1.11
   UTP + D-Tagatose 6-phosphate → UDP + D-Tagatose 1,6-biphosphate  (cytosol)

12. D-Galactose:NADP+ 1-oxidoreductase, EC 1.1.1.21
   NADPH + H+ + Galactose ⇌ NADP + Dulcose  (cytosol)

Subsystem: Galactose metabolism